Organism: Mus musculus
Category: Metabolic

Summary
A triglyceride (TG, triacylglycerol, TAG, or triacylglyceride) is an ester derived from glycerol and three fatty acids. Triglycerides are the main constituents of body fat in humans and other animals, as well as vegetable fat. They are also present in the blood to enable the bidirectional transference of adipose fat and blood glucose from the liver, and are a major component of human skin oils (Wikipedia). De novo biosynthesis of triglycerides is also known as the phosphatidic acid pathway, and it is mainly associated with the liver and adipose tissue. All membrane-localized enzymes are coloured dark green in the image. First, dihydroxyacetone phosphate (or glycerone phosphate) from glycolysis is used by the cytosolic enzyme glycerol-3-phosphate dehydrogenase [NAD(+)] to synthesize sn-glycerol 3-phosphate. Second, the mitochondrial outer membrane enzyme glycerol-3-phosphate acyltransferase esterifies an acyl-group to the sn-1 position of sn-glycerol 3-phosphate to form 1-acyl-sn-glycerol 3-phosphate (lysophosphatidic acid or LPA). The next three steps are localized to the endoplasmic reticulum membrane. The enzyme 1-acyl-sn-glycerol-3-phosphate acyltransferase converts LPA into phosphatidic acid (1,2-diacyl-sn-glycerol 3-phosphate) by esterifying an acyl-group to the sn-2 position of the glycerol backbone. Next, magnesium-dependent phosphatidate phosphatase catalyzes the conversion of phosphatidic acid into diacylglycerol. Last, the enzyme diacylglycerol O-acyltransferase synthesizes triacylglycerol from diacylglycerol and a fatty acyl-CoA.

Reactions and transport
1. NADH + Dihydroxyacetone phosphate + Hydrogen Ion => NAD + Glycerol 3-phosphate; catalysed by Glycerol-3-phosphate dehydrogenase [NAD(+)], cytoplasmic (Gpd1)
2. Isononadecanoyl-CoA + Glycerol 3-phosphate => Coenzyme A + LPA(i-19:0/0:0); catalysed by Glycerol-3-phosphate acyltransferase 1, mitochondrial (Gpam)
3. Transport: LPA(i-19:0/0:0) [Mitochondrial Outer Membrane] => LPA(i-19:0/0:0) [Endoplasmic Reticulum Membrane]
4. Isotetracosanoyl-CoA + LPA(i-19:0/0:0) => Coenzyme A + PA(i-19:0/i-24:0); catalysed by 1-acyl-sn-glycerol-3-phosphate acyltransferase beta (Agpat2)
5. Water + PA(i-19:0/i-24:0) => DG(i-19:0/i-24:0/0:0) + Phosphate; catalysed by Phosphatidate phosphatase LPIN1 (Lpin1)
6. DG(i-19:0/i-24:0/0:0) + Tetradecanoyl-CoA => Coenzyme A + TG(i-19:0/i-24:0/14:0); catalysed by Diacylglycerol O-acyltransferase 1 (Dgat1)

Linked pathways
Glycolysis via Dihydroxyacetone phosphate

Proteins
Diacylglycerol O-acyltransferase 1 (Dgat1, Q9Z2A7); Glycerol-3-phosphate acyltransferase 1, mitochondrial (Gpam, Q61586); Phosphatidate phosphatase LPIN1 (Lpin1, Q91ZP3); 1-acyl-sn-glycerol-3-phosphate acyltransferase beta (Agpat2, Q8K3K7); Glycerol-3-phosphate dehydrogenase [NAD(+)], cytoplasmic (Gpd1, P13707)

Metabolites
Coenzyme A; DG(i-19:0/i-24:0/0:0); Dihydroxyacetone phosphate; Glycerol 3-phosphate; Hydrogen Ion; Isononadecanoyl-CoA; Isotetracosanoyl-CoA; LPA(i-19:0/0:0); NAD; NADH; PA(i-19:0/i-24:0); Phosphate; TG(i-19:0/i-24:0/14:0); Tetradecanoyl-CoA; Water

Pathway: De Novo Triacylglycerol Biosynthesis TG(i-19:0/i-24:0/14:0) (SMP0103681, PW104721)